Inorganic Ion Transport and Metabolism in an organism or community that the file does not name
Subsystem of SRR9219851.asm1 (Gibbons-Lab/2021_microbiome_course_data), a genome-scale metabolic model of an organism or community that the file does not name. It holds 106 reactions and 119 genes.
The model file names no subsystems; reactions are grouped by the subsystem or pathway that their identifiers have in BiGG, VMH, KEGG or MetaCyc, so a group may be only a fragment of its pathway.

- Arsenate + 2 Reduced glutathione + 2 H+ => Arsenite + Oxidized glutathione + H2O in the cytosol. Arsenate reductase (EC 1.20.4.1), encoded by k141_78_14 or (k141_158_2 and k141_224_4). MetaNetX MNXR96113.
- Calcium [cytosol] + H+ [periplasm] => Calcium [periplasm] + H+ [cytosol]. Calcium (Ca+2) transport out via proton antiport (periplasm), encoded by k141_62_17. MetaNetX MNXR96437.
- Calcium [cytosol] + Sodium [periplasm] <=> Calcium [periplasm] + Sodium [cytosol]. Calcium / sodium antiporter (1:1), encoded by k141_117_44. Rhea 29255, 29256; MetaNetX MNXR96460.
- 2 Coprogen + Reduced riboflavin => 2 Coprogen unloaded (no Fe(III)) + 2 Fe2+ + 2 H+ + Riboflavin C17H20N4O6 in the cytosol. Coprogen(Fe(III)) reductase, no gene assigned. MetaNetX MNXR96870.
- Coprogen unloaded (no Fe(III)) [cytosol] + H+ [periplasm] => Coprogen unloaded (no Fe(III)) [periplasm] + H+ [cytosol]. Coprogen unloaded secretion, no gene assigned. MetaNetX MNXR96872.
- Coprogen unloaded (no Fe(III)) [periplasm] + H+ [periplasm] => Coprogen unloaded (no Fe(III)) [extracellular space] + H+ [cytosol]. Coprogen unloaded secretion (extracellular), no gene assigned. MetaNetX MNXR96871.
- Fe2+ [cytosol] + H+ [periplasm] => Fe2+ [periplasm] + H+ [cytosol]. Iron (Fe+2) transport out via proton antiport (periplasm), encoded by k141_25_58. Rhea 29439, 29440; MetaNetX MNXR99506.
- ATP [cytosol] + Fe2+ [periplasm] + H2O [cytosol] => ADP [cytosol] + Fe2+ [cytosol] + H+ [cytosol] + Phosphate [cytosol]. Iron (II) transport via ABC system (periplasm), encoded by k141_310_56 or (k141_200_3 and k141_200_4 and k141_200_5 and k141_200_6). MetaNetX MNXR99504.
- Fe2+ [periplasm] + H+ [periplasm] => Fe2+ [cytosol] + H+ [cytosol]. Iron (II) transport in via proton symport (periplasm), encoded by k141_95_13. Rhea 29579, 29580; MetaNetX MNXR99501.
- Fe2+ [periplasm] => Fe2+ [cytosol]. Iron (+2) transport in via permease (no H+), encoded by k141_41_34. Rhea 28486, 28487; MetaNetX MNXR99505.
- 4 Fe2+ + 4 H+ + O2 => 4 Iron (Fe3+) + 2 H2O in the periplasm. Ferroxidase (EC 1.16.3.1), encoded by k141_291_45 or k141_317_14. Rhea 11148, 11149; KEGG R00078; MetaNetX MNXR99561.
- ATP [cytosol] + Iron (Fe3+) [periplasm] + H2O [cytosol] => ADP [cytosol] + Iron (Fe3+) [cytosol] + H+ [cytosol] + Phosphate [cytosol]. Iron (III) transport via ABC system (periplasm to cytoplasm) (EC 3.6.3.30), encoded by k141_38_13 or (k141_106_20 and k141_65_19) or (k141_242_18 and k141_38_13) or (k141_336_43 and k141_65_19). Rhea 12332, 12333; MetaNetX MNXR99525.
- 4 Cu+ + 4 H+ + O2 => 4 Copper + 2 H2O in the periplasm. Cuprous Oxidase (Cu+1) (EC 1.16.3), encoded by k141_317_14. Rhea 30083, 30084; MetaNetX MNXR96948.
- Copper [periplasm] => Copper [cytosol]. Copper transport in via permease (no H+), encoded by k141_41_34. Rhea 28703, 28704; MetaNetX MNXR96951.
- ATP [cytosol] + Copper [cytosol] + H2O [cytosol] => ADP [cytosol] + Copper [periplasm] + H+ [cytosol] + Phosphate [cytosol]. Copper (Cu+2) ABC transporter (periplasm) (EC 3.6.3.4), encoded by k141_224_54 or k141_306_1. Rhea 10376, 10377; MetaNetX MNXR96950.
- Hydrogen cyanide + Thiosulfate => H+ + Sulfite + Thiocyanate in the periplasm. Cyanide sulfurtransferase (periplasmic) (EC 2.8.1.1), encoded by k141_312_13 or k141_38_14. Rhea 16881, 16882; KEGG R01931; MetaNetX MNXR138187.
- 2-3-dihydroxybenzoylserine trimer-Fe-III [extracellular space] + H+ [periplasm] => 2-3-dihydroxybenzoylserine trimer-Fe-III [periplasm] + H+ [cytosol]. 23dhbsz3  Fe III import, encoded by (k141_190_46 and k141_331_18 and k141_331_19 and k141_350_7) or (k141_267_22 and k141_331_18 and k141_331_19 and k141_350_7). MetaNetX MNXR97373.
- ATP [cytosol] + 2-3-dihydroxybenzoylserine trimer-Fe-III [periplasm] + H2O [cytosol] => ADP [cytosol] + 2-3-dihydroxybenzoylserine trimer-Fe-III [cytosol] + H+ [cytosol] + Phosphate [cytosol]. 23dhbsz3 Fe III transport via ABC system periplasm, encoded by k141_190_37 and k141_190_39 and k141_190_40 and k141_190_41. MetaNetX MNXR97371.
- 2 2-3-dihydroxybenzoylserine trimer-Fe-III + NADPH => 2 2-3-dihydroxybenzoylserine trimer + 2 Fe2+ + 3 H+ + NADP+ in the cytosol. Fe(III)-(2,3-dihydroxybenzoylserine)3 reductase via NADPH, encoded by k141_41_9.
- 2-3-dihydroxybenzoylserine trimer + H2O => 2-3-dihydroxybenzoylserine dimer + 2,3-dihydroxybenzoylserine + H+ in the cytosol. 23DHBS polymer hydrolase, encoded by k141_190_45. MetaNetX MNXR97376.
- 2-3-dihydroxybenzoylserine dimer + H2O => 2 2,3-dihydroxybenzoylserine + H+ in the cytosol. 23DHBS polymer hydrolase, encoded by k141_190_45. MetaNetX MNXR97375.
- FADH2 + 2 2-3-dihydroxybenzoylserine trimer-Fe-III => 2 2-3-dihydroxybenzoylserine trimer + FAD + 2 Fe2+ + 4 H+ in the cytosol. Fe3dhbzs3 Fe III reduction and offloading, encoded by k141_190_45. MetaNetX MNXR99539.
- 2 2-3-dihydroxybenzoylserine trimer-Fe-III + Reduced FMN => 2 2-3-dihydroxybenzoylserine trimer + 2 Fe2+ + FMN C17H19N4O9P + 4 H+ in the cytosol. Fe3dhbzs3 Fe III reduction and offloading, encoded by k141_190_45. MetaNetX MNXR99540.
- 2 2-3-dihydroxybenzoylserine trimer-Fe-III + Reduced riboflavin => 2 2-3-dihydroxybenzoylserine trimer + 2 Fe2+ + 4 H+ + Riboflavin C17H20N4O6 in the cytosol. Fe3dhbzs3 Fe III reduction and offloading, encoded by k141_190_45. MetaNetX MNXR99541.
- Reduced FMN + Isethionic acid + O2 => FMN C17H19N4O9P + Glycolaldehyde + H2O + H+ + Sulfite in the cytosol. FMNH2-dependent monooxygenase (EC 1.14.14.5), encoded by k141_148_5. Rhea 29715, 29716; MetaNetX MNXR99485.
- Reduced FMN + Methanesulfonate + O2 => Formaldehyde + FMN C17H19N4O9P + H2O + H+ + Sulfite in the cytosol. FMNH2-dependent monooxygenase (methanesulfonate) (EC 1.14.14.34, 1.14.14.5), encoded by k141_148_5. Rhea 29307, 29308; KEGG R10206; MetaNetX MNXR99487.
- Ethanesulfonate + Reduced FMN + O2 => Acetaldehyde + FMN C17H19N4O9P + H2O + H+ + Sulfite in the cytosol. FMNH2-dependent monooxygenase (ethanesulfonate), encoded by k141_148_5. Rhea 29727, 29728; MetaNetX MNXR99489.
- Butanesulfonate + Reduced FMN + O2 => Butanal + FMN C17H19N4O9P + H2O + H+ + Sulfite in the cytosol. FMNH2-dependent monooxygenase (butanesulfonate) (EC 1.14.14.5), encoded by k141_148_5. MetaNetX MNXR99491.
- Reduced FMN + O2 + Sulfoacetate => FMN C17H19N4O9P + Glyoxylate + H2O + H+ + Sulfite in the cytosol. FMNH2-dependent monooxygenase (sulfoacetate), encoded by k141_148_5. Rhea 29311, 29312; MetaNetX MNXR99495.
- 2 Fe(III)dicitrate + NADPH => 4 Citrate + 2 Fe2+ + H+ + NADP+ in the cytosol. Ferric-dicitrate reductase via nadph, encoded by k141_41_9.
- ATP [cytosol] + Fe(III)dicitrate [periplasm] + H2O [cytosol] => ADP [cytosol] + 2 Citrate [cytosol] + Iron (Fe3+) [cytosol] + H+ [cytosol] + Phosphate [cytosol]. Iron transport from ferric-dicitrate via ABC system (periplasm), encoded by k141_246_18 or (k141_55_20 and k141_70_9) or (k141_246_18 and k141_246_19 and k141_246_20) or (k141_72_4 and k141_72_5 and k141_72_6 and k141_72_7). MetaNetX MNXR99508.
- ATP [cytosol] + Ferric 2,3-dihydroxybenzoylserine [periplasm] + H2O [cytosol] => ADP [cytosol] + Ferric 2,3-dihydroxybenzoylserine [cytosol] + H+ [cytosol] + Phosphate [cytosol]. Ferric 2,3-dihydroxybenzoylserine transport via ABC system (periplasm), encoded by k141_190_37 and k141_190_39 and k141_190_40 and k141_190_41. MetaNetX MNXR99511.
- Ferric 2,3-dihydroxybenzoylserine => 2,3-dihydroxybenzoylserine + Iron (Fe3+) in the cytosol. Release of Fe(III) from ferric 2,3-dihydroxybenzoylserine, no gene assigned. MetaNetX MNXR99510.
- ATP [cytosol] + Fe(III)hydroxamate [periplasm] + H2O [cytosol] => ADP [cytosol] + Fe(III)hydroxamate [cytosol] + H+ [cytosol] + Phosphate [cytosol]. Ferric-dicitrate transport via ABC system (periplasm), encoded by k141_246_18 and k141_246_19 and k141_246_20. MetaNetX MNXR99519.
- FADH2 + 2 Fe(III)hydroxamate => FAD + 2 Fe2+ + 2 Fe(III)hydoxamate, unloaded + 2 H+ in the cytosol. Fe(III)hydroxamate reductase, no gene assigned. MetaNetX MNXR99514.
- Fe(III)hydoxamate, unloaded [cytosol] + H+ [periplasm] => Fe(III)hydoxamate, unloaded [periplasm] + H+ [cytosol]. Fe(III)hydroxamate unloaded secretion, no gene assigned. MetaNetX MNXR99517.
- Fe(III)hydoxamate, unloaded [periplasm] + H+ [periplasm] => Fe(III)hydoxamate, unloaded [extracellular space] + H+ [cytosol]. Fe(III)hydroxamate unloaded secretion (extracellular), no gene assigned. MetaNetX MNXR99518.
- ATP [cytosol] + Fe-enterobactin [periplasm] + H2O [cytosol] => ADP [cytosol] + Fe-enterobactin [cytosol] + H+ [cytosol] + Phosphate [cytosol]. Fe-enterobactin transport via ABC system (periplasm) (EC 3.6.3.34), encoded by k141_190_37 and k141_190_39 and k141_190_40 and k141_190_41. MetaNetX MNXR99546.
- Fe-enterobactin + 3 H2O => 3 2,3-dihydroxybenzoylserine + Iron (Fe3+) + 2 H+ in the cytosol. Enterochelin Esterase (Fe containing), encoded by k141_190_45. Rhea 30111, 30112; MetaNetX MNXR97935.
- Fe-enterobactin + H2O + H+ => 2-3-dihydroxybenzoylserine trimer-Fe-III in the cytosol. Enterochelin Esterase (Fe containing), encoded by k141_190_45.
- FADH2 + 2 Fe-enterobactin => 2 Enterochelin + FAD + 2 Fe2+ + 2 H+ in the cytosol. Fe-enterobactin reduction (Fe(III)-unloading), encoded by k141_190_45. MetaNetX MNXR99543.
- Enterochelin + 3 H2O => 3 2,3-dihydroxybenzoylserine + 2 H+ in the cytosol. Enterochelin Esterase (EC 3.1.1), encoded by k141_190_45. Rhea 28018, 28019; MetaNetX MNXR97934.
- Enterochelin + H2O => 2-3-dihydroxybenzoylserine trimer in the cytosol. Enterobactin hydrolase, encoded by k141_190_45. MetaNetX MNXR97938.
- 2 Fe-enterobactin + Reduced FMN => 2 Enterochelin + 2 Fe2+ + FMN C17H19N4O9P + 2 H+ in the cytosol. Fe-enterobactin reduction (Fe(III)-unloading), encoded by k141_190_45. MetaNetX MNXR99544.
- 2 Fe-enterobactin + Reduced riboflavin => 2 Enterochelin + 2 Fe2+ + 2 H+ + Riboflavin C17H20N4O6 in the cytosol. Fe-enterobactin reduction (Fe(III)-unloading), encoded by k141_190_45. MetaNetX MNXR99545.
- 2 Fe-enterobactin + NADPH => 2 Enterochelin + 2 Fe2+ + H+ + NADP+ in the cytosol. Fe-enterobactin reduction via nadph, encoded by k141_41_9.
- Enterochelin [periplasm] + H+ [periplasm] => Enterochelin [extracellular space] + H+ [cytosol]. Enterochelin transport (secretion periplasm), encoded by k141_41_41. MetaNetX MNXR99548.
- ATP [cytosol] + Generic ferrioxamine-Fe-III [periplasm] + H2O [cytosol] => ADP [cytosol] + Generic ferrioxamine-Fe-III [cytosol] + H+ [cytosol] + Phosphate [cytosol]. Ferroxamine transport via ABC system (periplasm), encoded by k141_246_18 or (k141_55_20 and k141_70_9) or (k141_246_18 and k141_246_19 and k141_246_20). MetaNetX MNXR143100.
- FADH2 + 2 Generic ferrioxamine-Fe-III => FAD + 2 Fe2+ + 2 Ferroxamine minus Fe(3) + 2 H+ in the cytosol. Ferroxamine reductase, encoded by k141_106_45 or k141_109_89. MetaNetX MNXR143097.
- Ferroxamine minus Fe(3) [cytosol] + H+ [periplasm] => Ferroxamine minus Fe(3) [periplasm] + H+ [cytosol]. Ferroxamine (minus Fe3) secretion (to periplasm), no gene assigned. MetaNetX MNXR99555.
- Ferroxamine minus Fe(3) [periplasm] + H+ [periplasm] => Ferroxamine minus Fe(3) [extracellular space] + H+ [cytosol]. Ferroxamine (minus Fe3) secretion (to extracellular), no gene assigned. MetaNetX MNXR99554.
- 2 Generic ferrioxamine-Fe-III + Reduced FMN => 2 Fe2+ + 2 Ferroxamine minus Fe(3) + FMN C17H19N4O9P + 2 H+ in the cytosol. Ferroxamine reductase, encoded by k141_106_45 or k141_109_89. MetaNetX MNXR143098.
- 2 Generic ferrioxamine-Fe-III + Reduced riboflavin => 2 Fe2+ + 2 Ferroxamine minus Fe(3) + 2 H+ + Riboflavin C17H20N4O6 in the cytosol. Ferroxamine reductase, encoded by k141_106_45 or k141_109_89. MetaNetX MNXR143099.
- Hydrogen sulfide + 2 O2 => 2 H+ + Sulfate in the cytosol. Hydrogen sulfide oxidation, spontaneous (no gene). MetaNetX MNXR100493.
- ATP [cytosol] + H2O [cytosol] + Mercury charged 2 [cytosol] => ADP [cytosol] + H+ [cytosol] + Mercury charged 2 [periplasm] + Phosphate [cytosol]. Mercury (Hg+2) ABC transporter (periplasm), encoded by k141_224_54. MetaNetX MNXR100623.
- H+ [periplasm] + Mercury charged 2 [cytosol] => H+ [cytosol] + Mercury charged 2 [periplasm]. Mercury (Hg+2) transport out via proton antiport (periplasm), encoded by k141_25_58. MetaNetX MNXR100624.
- Magnesium [periplasm] => Magnesium [cytosol]. Magnesium (+2) transport in via diffusion, encoded by k141_109_50 or k141_234_10. Rhea 29827, 29828; MetaNetX MNXR101507.
- ATP [cytosol] + H2O [cytosol] + Magnesium [periplasm] => ADP [cytosol] + H+ [cytosol] + Magnesium [cytosol] + Phosphate [cytosol]. Magnesium (Mg+2) ABC transporter (ubtake, periplasm) (EC 3.6.3.2), encoded by k141_313_9 or k141_342_12. Rhea 10260, 10261; MetaNetX MNXR101505.
- ATP [cytosol] + H2O [cytosol] + Molybdate [periplasm] => ADP [cytosol] + H+ [cytosol] + Molybdate [cytosol] + Phosphate [cytosol]. Molybdate transport via ABC system (periplasm) (EC 3.6.3.29), encoded by k141_175_72 or (k141_175_71 and k141_175_72) or (k141_175_71 and k141_175_72 and k141_175_73) or (k141_65_19 and k141_65_20 and k141_65_21) or (k141_110_9 and k141_65_19 and k141_65_20 and k141_65_21) or (k141_25_56 and k141_65_19 and k141_65_20 and k141_65_21). Rhea 22020, 22021; MetaNetX MNXR101689.
- Nitrous oxide [periplasm] <=> Nitrous oxide [cytosol]. Nitrious oxide transport (diffusion), spontaneous (no gene). MetaNetX MNXR101797.
- 3 H+ [periplasm] + 2 Sodium [cytosol] => 3 H+ [cytosol] + 2 Sodium [periplasm]. Sodium proton antiporter (H:NA is 1.5) (periplasm), encoded by k141_179_4 or k141_189_1. Rhea 29247, 29248; MetaNetX MNXR101914.
- 2 H+ [periplasm] + Sodium [cytosol] => 2 H+ [cytosol] + Sodium [periplasm]. Sodium proton antiporter (H:NA is 2) (periplasm), encoded by k141_290_48. Rhea 29251, 29252; MetaNetX MNXR101915.
- H+ [periplasm] + Sodium [cytosol] => H+ [cytosol] + Sodium [periplasm]. Sodium transport out via proton antiport (cytoplasm to periplasm), encoded by k141_231_2 or k141_310_111 or k141_315_35 or k141_49_2 or k141_62_17. Rhea 29419, 29420; MetaNetX MNXR101803.
- Ammonium [periplasm] <=> Ammonium [cytosol]. Ammonia reversible transport (periplasm), encoded by k141_157_4 (can also be spontaneous). Rhea 28747, 28748; MetaNetX MNXR101950.
- Nitric oxide [periplasm] <=> Nitric oxide [cytosol]. NO transport (diffusion), spontaneous (no gene). MetaNetX MNXR101998.
- O2 [periplasm] <=> O2 [cytosol]. O2 transport via diffusion (periplasm), spontaneous (no gene). MetaNetX MNXR102090.
- H+ [periplasm] + Phosphate [periplasm] => H+ [cytosol] + Phosphate [cytosol]. Phosphate reversible transport via symport (periplasm), encoded by k141_224_25 or k141_331_2. Rhea 29939, 29940; MetaNetX MNXR102872.
- Phosphate [cytosol] => Phosphate [periplasm]. Phosphate export via facillated diffusion (periplasm), encoded by k141_121_8.
- ATP [cytosol] + H2O [cytosol] + Phosphate [periplasm] => ADP [cytosol] + H+ [cytosol] + 2 Phosphate [cytosol]. Phosphate transport via ABC system (uptake, periplasm) (EC 3.6.3.27), encoded by (k141_192_24 and k141_192_25 and k141_192_26) or (k141_192_23 and k141_192_24 and k141_192_25 and k141_192_26) or (k141_192_23 and k141_192_24 and k141_192_25 and k141_192_26 and k141_310_38). Rhea 24440, 24441; MetaNetX MNXR102870.
- ATP [cytosol] + H2O [cytosol] + Salmochelin-S4-Fe-III [periplasm] => ADP [cytosol] + H+ [cytosol] + Phosphate [cytosol] + Salmochelin-S4-Fe-III [cytosol]. Salmochelin S4 Fe III transport via ABC system periplasm, encoded by k141_190_37 and k141_190_39 and k141_190_40 and k141_190_41. MetaNetX MNXR104256.
- FADH2 + 2 Salmochelin-S4-Fe-III => FAD + 2 Fe2+ + 4 H+ + 2 Salmochelin-S4 in the cytosol. Salmochelin S4 Fe III reduction Fe III unloading, no gene assigned. MetaNetX MNXR104253.
- H+ [periplasm] + Salmochelin-S4 [periplasm] => H+ [cytosol] + Salmochelin-S4 [extracellular space]. Salmochelin S4 transport secretion periplasm, no gene assigned. MetaNetX MNXR104261.
- Selenite [extracellular space] <=> Selenite [cytosol]. Selenite transport via diffusion, cytosol, no gene assigned. Rhea 34891, 34892; MetaNetX MNXR104325.
- ATP [cytosol] + H2O [cytosol] + Selenate [periplasm] => ADP [cytosol] + H+ [cytosol] + Phosphate [cytosol] + Selenate [cytosol]. Selenatenate transport via ABC system (periplasm), encoded by (k141_148_4 and k141_148_6 and k141_148_7) or (k141_25_56 and k141_65_19 and k141_65_21) or (k141_99_15 and k141_99_16 and k141_99_17) or (k141_110_9 and k141_65_19 and k141_65_20 and k141_65_21) or (k141_25_56 and k141_65_19 and k141_65_20 and k141_65_21).
- Menaquinol 8 + Selenate => H2O + Menaquinone 8 + Selenite in the cytosol. Selenate reductase, encoded by k141_199_5 or (k141_8_10 and k141_8_11) or (k141_8_10 and k141_8_11 and k141_8_12 and k141_8_13). Rhea 34939, 34940; MetaNetX MNXR104323.
- 2 H+ [periplasm] + Selenate [periplasm] => 2 H+ [cytosol] + Selenate [cytosol]. Selenate transport via proton symport (periplasm), encoded by k141_110_9 and k141_65_19 and k141_65_20 and k141_65_21. MetaNetX MNXR104328.
- ATP [cytosol] + H2O [cytosol] + Selenite [periplasm] => ADP [cytosol] + H+ [cytosol] + Phosphate [cytosol] + Selenite [cytosol]. Selenite ABC transporter (periplasm), encoded by (k141_110_9 and k141_65_19 and k141_65_20 and k141_65_21) or (k141_25_56 and k141_65_19 and k141_65_20 and k141_65_21).
- H+ [periplasm] + Selenite [periplasm] => H+ [cytosol] + Selenite [cytosol]. Selenite transport via proton symport (periplasm), encoded by k141_110_9 and k141_65_19 and k141_65_20 and k141_65_21. MetaNetX MNXR104445.
- H+ [periplasm] + Sulfate [periplasm] => H+ [cytosol] + Sulfate [cytosol]. Sulfate transport in via proton symport (periplasm to cytoplasm), encoded by k141_250_10 or k141_65_11. Rhea 28574, 28575; MetaNetX MNXR104466.
- ATP [cytosol] + H2O [cytosol] + Sulfate [periplasm] => ADP [cytosol] + H+ [cytosol] + Phosphate [cytosol] + Sulfate [cytosol]. Sulfate transport via ABC system (periplasm) (EC 3.6.3.25), encoded by (k141_175_71 and k141_175_72 and k141_175_73) or (k141_65_19 and k141_65_20 and k141_65_21) or (k141_110_9 and k141_65_19 and k141_65_20 and k141_65_21) or (k141_25_56 and k141_65_19 and k141_65_20 and k141_65_21). Rhea 10192, 10193; MetaNetX MNXR104655.
- ATP [cytosol] + H2O [cytosol] + Thiosulfate [periplasm] => ADP [cytosol] + H+ [cytosol] + Phosphate [cytosol] + Thiosulfate [cytosol]. Thiosulfate transport via ABC system (periplasm) (EC 3.6.3.25), encoded by (k141_65_19 and k141_65_20 and k141_65_21) or (k141_110_9 and k141_65_19 and k141_65_20 and k141_65_21) or (k141_25_56 and k141_65_19 and k141_65_20 and k141_65_21). Rhea 29871, 29872; MetaNetX MNXR104964.
- ATP [cytosol] + Cadmium [cytosol] + H2O [cytosol] => ADP [cytosol] + Cadmium [periplasm] + H+ [cytosol] + Phosphate [cytosol]. Cadmium (Cd+2) ABC transporter (periplasm) (EC 3.6.3.3, 3.6.3.46), encoded by k141_224_54. Rhea 12132, 12133; MetaNetX MNXR96495.
- Cadmium [periplasm] => Cadmium [cytosol]. Cadmium (+2) transport in via permease (no H+), encoded by k141_41_34. Rhea 28707, 28708; MetaNetX MNXR96499.
- Cadmium [cytosol] + H+ [periplasm] => Cadmium [periplasm] + H+ [cytosol]. Cadmium (Cd+2) transport out via proton antiport (periplasm), encoded by k141_175_84 or k141_25_58. Rhea 28739, 28740; MetaNetX MNXR96497.
- 2 Chloride [cytosol] + H+ [periplasm] => 2 Chloride [periplasm] + H+ [cytosol]. Chloride transport out via proton antiport (2:1) (periplasm), encoded by k141_246_22 or k141_8_8. Rhea 29567, 29568; MetaNetX MNXR96796.
- Chloride [periplasm] => Chloride [cytosol]. Chloride ion transport in via diffusion (periplasm), encoded by k141_8_8.
- ATP [cytosol] + Co2+ [cytosol] + H2O [cytosol] => ADP [cytosol] + Co2+ [periplasm] + H+ [cytosol] + Phosphate [cytosol]. Cobalt (Co+2) ABC transporter (periplasm), encoded by k141_224_54 or (k141_170_14 and k141_177_10). Rhea 32779, 32780; MetaNetX MNXR96819.
- Co2+ [periplasm] => Co2+ [cytosol]. Cobalt transport in via permease (no H+), encoded by k141_109_50 or k141_234_10 or k141_41_34. Rhea 28578, 28579; MetaNetX MNXR96821.
- Co2+ [cytosol] + H+ [periplasm] => Co2+ [periplasm] + H+ [cytosol]. Cobalt (Co+2) transport out via proton antiport (periplasm), encoded by k141_175_84 or k141_25_58. MetaNetX MNXR96820.
- ATP [cytosol] + Co2+ [periplasm] + H2O [cytosol] => ADP [cytosol] + Co2+ [cytosol] + H+ [cytosol] + Phosphate [cytosol]. Cobalt II transport via ABC system periplasm I, encoded by k141_177_10 or k141_197_10 or (k141_170_14 and k141_177_10). Rhea 32779, 32780; MetaNetX MNXR96862.
- ATP [cytosol] + H2O [cytosol] + Potassium [periplasm] => ADP [cytosol] + H+ [cytosol] + Potassium [cytosol] + Phosphate [cytosol]. Potassium ABC transporter (periplasm) (EC 3.6.3.10, 3.6.3.12), encoded by (k141_217_48 and k141_217_49 and k141_217_50) or (k141_217_47 and k141_217_48 and k141_217_49 and k141_217_50). Rhea 16777, 16778; MetaNetX MNXR100657.
- H+ [periplasm] + Potassium [cytosol] => H+ [cytosol] + Potassium [periplasm]. Potassium transport out via proton antiport (periplasm), encoded by k141_112_1 or k141_290_17 or k141_310_111 or k141_315_35 or k141_49_2 or k141_62_17 or k141_7_4. Rhea 29467, 29468; MetaNetX MNXR100939.
- H+ [periplasm] + Potassium [periplasm] => H+ [cytosol] + Potassium [cytosol]. Potassium transport in via proton symport (periplasm), encoded by k141_291_11 or k141_351_2 or k141_94_1 or (k141_109_94 and k141_291_11) or (k141_213_9 and k141_291_11) or (k141_109_94 and k141_213_9 and k141_291_11). Rhea 28490, 28491; MetaNetX MNXR100951.
- H+ [periplasm] + Manganese [cytosol] => H+ [cytosol] + Manganese [periplasm]. Manganese (Mn+2) transport out via proton antiport (periplasm), encoded by k141_175_84 or k141_25_58. MetaNetX MNXR101669.
- Manganese [periplasm] => Manganese [cytosol]. Manganese transport in via permease (no H+), encoded by k141_41_34. Rhea 28699, 28700; MetaNetX MNXR101670.
- ATP [cytosol] + H2O [cytosol] + Manganese [periplasm] => ADP [cytosol] + H+ [cytosol] + Manganese [cytosol] + Phosphate [cytosol]. Manganese Mn2 transport via ABC system periplasm (EC 3.6.3.35), encoded by k141_82_35 or (k141_82_35 and k141_82_36) or (k141_200_3 and k141_200_4 and k141_200_5) or (k141_200_3 and k141_200_4 and k141_200_5 and k141_200_6). Rhea 17365, 17366; MetaNetX MNXR101680.
- ATP [cytosol] + H2O [cytosol] + Nickel [cytosol] => ADP [cytosol] + H+ [cytosol] + Nickel [periplasm] + Phosphate [cytosol]. Nickle (Ni+2) ABC transporter (periplasm) (EC 3.6.3.24), encoded by k141_224_43 or k141_224_44 or k141_224_54. Rhea 15557, 15558; MetaNetX MNXR101955.
- Nickel [periplasm] => Nickel [cytosol]. Nickel (+2) transport in via permease (no H+), encoded by k141_109_50 or k141_234_10. Rhea 29831, 29832; MetaNetX MNXR101958.
- H+ [periplasm] + Nickel [cytosol] => H+ [cytosol] + Nickel [periplasm]. Nickle (Ni+2) transport out via proton antiport (periplasm), encoded by k141_175_84 or k141_25_58. MetaNetX MNXR101956.
- ATP [cytosol] + H2O [cytosol] + Nickel [periplasm] => ADP [cytosol] + H+ [cytosol] + Nickel [cytosol] + Phosphate [cytosol]. Nickel transport via ABC system (uptake, periplasm) (EC 3.6.3.24), encoded by k141_313_9 or (k141_170_14 and k141_177_10) or (k141_175_1 and k141_224_47) or (k141_224_43 and k141_224_44 and k141_224_45 and k141_224_46 and k141_224_47). Rhea 15557, 15558; MetaNetX MNXR101959.
- H+ [periplasm] + Nitrite [periplasm] => H+ [cytosol] + Nitrite [cytosol]. Nitrite transport in via proton symport, reversible (periplasm), encoded by k141_310_94 or k141_59_5 or k141_62_9 or k141_67_13. MetaNetX MNXR101984.
- Nitrite [cytosol] + Nitrate [periplasm] => Nitrite [periplasm] + Nitrate [cytosol]. Nitrate transport in via nitrite antiport (periplasm), encoded by k141_59_5 or k141_62_9. Rhea 28743, 28744; MetaNetX MNXR101995.
- ATP [cytosol] + H2O [cytosol] + Zinc [cytosol] => ADP [cytosol] + H+ [cytosol] + Phosphate [cytosol] + Zinc [periplasm]. Zinc (Zn+2) ABC transporter, efflux (periplasm) (EC 3.6.3.5), encoded by k141_224_54. Rhea 20621, 20622; MetaNetX MNXR105277.
- Zinc [periplasm] => Zinc [cytosol]. Zinc transport in via permease (no H+), encoded by k141_41_34. Rhea 29351, 29352; MetaNetX MNXR105280.
- H+ [periplasm] + Zinc [cytosol] => H+ [cytosol] + Zinc [periplasm]. Zinc (Zn+2) transport out via proton antiport (periplasm), encoded by k141_175_84 or k141_25_58. Rhea 28839, 28840; MetaNetX MNXR105278.
- ATP [cytosol] + H2O [cytosol] + Zinc [periplasm] => ADP [cytosol] + H+ [cytosol] + Phosphate [cytosol] + Zinc [cytosol]. Zinc (Zn+2) transport via ABC system (periplasm) (EC 3.6.3.5), encoded by k141_82_35 or (k141_82_34 and k141_82_36) or (k141_82_35 and k141_82_36) or (k141_82_34 and k141_82_35 and k141_82_36). Rhea 29795, 29796; MetaNetX MNXR105281.